Brevibacterium_linens_Metacyc (JunGeng/Microbiota-D3): chitin degradation I (archaea)
Organism: Brevibacterium linens
3 reactions and 2 genes.

1. glucosamine 6-phosphate isomerase;glucosamine-6-phosphate deaminase, EC 3.5.99.6
   alpha-D-glucosamine 6-phosphate + H2O <=> ammonium + beta-D-fructofuranose 6-phosphate  (system)
   Genes: WP_039209216.1

2. N,N'-diacetylchitobiose deacetylase
   Chitobiose + H2O => acetate + beta-D-glucosaminyl-(1rarr4)-N-acetyl-D-glucosamine  (system)
   Genes: WP_062861494.1

3. N-acetyl-D-glucosamine deacetylase, EC 3.5.1.33
   N-Acetyl-D-glucosamine + H2O <=> acetate + GLUM  (system)
   Genes: WP_062861494.1